AGORA 1.03 Slackia piriformis YIT 12062: Tyrosine metabolism
Organism: Slackia piriformis YIT 12062
3 reactions and 4 genes.

reaction | equation | compartment | EC | gene rule | PMID
L_AROND: Arogenate dehydrogenase (NAD+) | L-Arogenate + Nicotinamide adenine dinucleotide <-> carbon dioxide + Nicotinamide adenine dinucleotide - reduced + L-tyrosine | cytosol | - | 742818.3.peg.759 | -
L_ARONR: Arogenate dehydrogenase (NADP+) | L-Arogenate + Nicotinamide adenine dinucleotide phosphate <-> carbon dioxide + Nicotinamide adenine dinucleotide phosphate - reduced + L-tyrosine | cytosol | - | g.27488.CDS.266 | -
TYRTA: Tyrosine Transaminase | 2-Oxoglutarate + L-tyrosine <-> 3-(4-hydroxyphenyl)pyruvate + L-glutamate(1-) | cytosol | 2.6.1.1, 2.6.1.5, 2.6.1.57 | 742818.3.peg.281 or 742818.3.peg.488 | -

Genes: 742818.3.peg.759, g.27488.CDS.266, 742818.3.peg.281, 742818.3.peg.488